# Cardiolipin Biosynthesis CL(a-13:0/i-17:0/i-24:0/i-20:0)[rac] (SMP0520885)

Organism: Mus musculus
Category: Metabolite Pathway / Metabolic

## Summary
Cardiolipin (CL) is an important component of the inner mitochondrial membrane where it constitutes about 20% of the total lipid composition. It is essential for the optimal function of numerous enzymes that are involved in mitochondrial energy metabolism (Wikipedia). Cardiolipin biosynthesis occurs mainly in the mitochondria, but there also exists an alternative synthesis route for CDP-diacylglycerol that takes place in the endoplasmic reticulum. This second route may supplement this pathway. All membrane-localized enzymes are coloured dark green in the image. First, dihydroxyacetone phosphate (or glycerone phosphate) from glycolysis is used by the cytosolic enzyme glycerol-3-phosphate dehydrogenase [NAD(+)] to synthesize sn-glycerol 3-phosphate. Second, the mitochondrial outer membrane enzyme glycerol-3-phosphate acyltransferase esterifies an acyl-group to the sn-1 position of sn-glycerol 3-phosphate to form 1-acyl-sn-glycerol 3-phosphate (lysophosphatidic acid or LPA). Third, the enzyme 1-acyl-sn-glycerol-3-phosphate acyltransferase converts LPA into phosphatidic acid (PA or 1,2-diacyl-sn-glycerol 3-phosphate) by esterifying an acyl-group to the sn-2 position of the glycerol backbone. PA is then transferred to the inner mitochondrial membrane to continue cardiolipin synthesis. Fourth, magnesium-dependent phosphatidate cytidylyltransferase catalyzes the conversion of PA into CDP-diacylglycerol. Fifth, CDP-diacylglycerol--glycerol-3-phosphate 3-phosphatidyltransferase synthesizes phosphatidylglycerophosphate (PGP). Sixth, phosphatidylglycerophosphatase and protein-tyrosine phosphatase dephosphorylates PGP to form phosphatidylglycerol (PG). Last, cardiolipin synthase catalyzes the synthesis of cardiolipin by transferring a phosphatidyl group from a second CDP-diacylglycerol to PG. It requires a divalent metal cation cofactor.

## Reactions among these elements
1. Dihydroxyacetone phosphate + NADH => Glycerol 3-phosphate + NAD; catalysed by Glycerol-3-phosphate dehydrogenase [NAD(+)], cytoplasmic (Gpd1)
2. Anteisotridecanoyl-CoA + Glycerol 3-phosphate => Coenzyme A + LysoPA(a-13:0/0:0); catalysed by Glycerol-3-phosphate acyltransferase
3. LysoPA(a-13:0/0:0) + Isoheptadecanoyl-CoA => PA(a-13:0/i-17:0) + Coenzyme A; catalysed by 1-Acyl-sn-glycerol-3-phosphate acyltransferase epsilon
4. Cytidine triphosphate + PA(a-13:0/i-17:0) => Pyrophosphate + CDP-DG(a-13:0/i-17:0); catalysed by Phosphatidate cytidylyltransferase 2
5. CDP-DG(a-13:0/i-17:0) + Glycerol 3-phosphate => PGP(a-13:0/i-17:0) + Cytidine monophosphate; catalysed by CDP-diacylglycerol--glycerol-3-phosphate 3-phosphatidyltransferase, mitochondrial

## Proteins
Glycerol-3-phosphate dehydrogenase [NAD(+)], cytoplasmic (Gpd1, P13707); Glycerol-3-phosphate dehydrogenase [NAD(+)], cytoplasmic (Gpd1, Q5DTS5); 1-Acyl-sn-glycerol-3-phosphate acyltransferase epsilon (Agpat5, Q9D1E8); 1-acyl-sn-glycerol-3-phosphate acyltransferase epsilon (Agpat5, Q8CGN6); Phosphatidate cytidylyltransferase 2 (Cds2, Q99L43); Phosphatidate cytidylyltransferase 2 (Cds2, Q6NSU1); CDP-diacylglycerol--glycerol-3-phosphate 3-phosphatidyltransferase, mitochondrial (Pgs1, Q8BHF7); CDP-diacylglycerol--glycerol-3-phosphate 3-phosphatidyltransferase, mitochondrial (Pgs1, Q8R4R7); Phosphatidylglycerophosphatase and protein-tyrosine phosphatase 1 (Ptpmt1, Q66GT5); Phosphatidylglycerophosphatase and protein-tyrosine phosphatase 1 (Ptpmt1, Q9D622); Glycerol-3-phosphate acyltransferase; Cardiolipin synthase

## Genes in the diagram
Gpam, Crls1

## Metabolites
Anteisotridecanoyl-CoA; CDP-DG(a-13:0/i-17:0); CDP-DG(i-24:0/i-20:0); Coenzyme A; Cytidine monophosphate; Cytidine triphosphate; Dihydroxyacetone phosphate; Glycerol 3-phosphate; Hydrogen Ion; Isoheptadecanoyl-CoA; LysoPA(a-13:0/0:0); NAD; NADH; PA(a-13:0/i-17:0); PG(16:0/16:0); PGP(a-13:0/i-17:0); Phosphate; Pyrophosphate; Water

## References
PMID 3027100, PMID 3755721, PMID 3015943, PMID 1721057, PMID 16682971, PMID 16141072